Metabolic pathways - Levilactobacillus koreensis (part 1 of 4)
KEGG pathway lko01100
Organism: Levilactobacillus koreensis (Prokaryotes > Bacteria > Bacilli > Levilactobacillus)
Derived from the reference map by orthology, which does not show that the pathway is active here.
Class: Pathway map

Pentose phosphate pathway (Pentose phosphate cycle) (module M00004, complete in this genome):
1. beta-D-Glucose 6-phosphate <=> D-Glucono-1,5-lactone 6-phosphate. beta-D-Glucose 6-phosphate + NADP+ <=> D-Glucono-1,5-lactone 6-phosphate + NADPH + H+ (R02736, EC 1.1.1.363, 1.1.1.49). Catalysed by glucose-6-phosphate 1-dehydrogenase: ABN16_06130. Alternatively: beta-D-Glucose 6-phosphate + NAD+ <=> D-Glucono-1,5-lactone 6-phosphate + NADH + H+ (R10907, EC 1.1.1.363). Catalysed by glucose-6-phosphate 1-dehydrogenase: ABN16_06130.
2. D-Glucono-1,5-lactone 6-phosphate <=> 6-Phospho-D-gluconate. D-Glucono-1,5-lactone 6-phosphate + H2O <=> 6-Phospho-D-gluconate (R02035, EC 3.1.1.31). Catalysed by 6-phosphogluconolactonase: ABN16_08775.
3. 6-Phospho-D-gluconate <=> D-Ribulose 5-phosphate. 6-Phospho-D-gluconate + NADP+ <=> D-Ribulose 5-phosphate + CO2 + NADPH + H+ (R01528, EC 1.1.1.44). Catalysed by 6-phosphogluconate dehydrogenase: ABN16_06120, ABN16_10615. Alternatively: 6-Phospho-D-gluconate + NAD+ <=> D-Ribulose 5-phosphate + CO2 + NADH + H+ (R10221, EC 1.1.1.343). Catalysed by 6-phosphogluconate dehydrogenase: ABN16_06120, ABN16_10615.
4. D-Ribulose 5-phosphate <=> D-Xylulose 5-phosphate (R01529, EC 5.1.3.1). Catalysed by ribulose-phosphate 3-epimerase: ABN16_13310.
5. From the product of step 3: D-Ribulose 5-phosphate <=> D-Ribose 5-phosphate. D-Ribose 5-phosphate <=> D-Ribulose 5-phosphate (R01056, EC 5.3.1.6). Catalysed by ribose 5-phosphate isomerase A: ABN16_01930.
6. D-Ribose 5-phosphate + D-Xylulose 5-phosphate <=> Sedoheptulose 7-phosphate + D-Glyceraldehyde 3-phosphate. Sedoheptulose 7-phosphate + D-Glyceraldehyde 3-phosphate <=> D-Ribose 5-phosphate + D-Xylulose 5-phosphate (R01641, EC 2.2.1.1). Catalysed by transketolase: ABN16_11465.
7. Sedoheptulose 7-phosphate + D-Glyceraldehyde 3-phosphate <=> D-Erythrose 4-phosphate + D-Fructose 6-phosphate (R08575, EC 2.2.1.2). Catalysed by transaldolase: ABN16_12295.
8. D-Erythrose 4-phosphate + D-Xylulose 5-phosphate <=> D-Fructose 6-phosphate + D-Glyceraldehyde 3-phosphate. D-Fructose 6-phosphate + D-Glyceraldehyde 3-phosphate <=> D-Erythrose 4-phosphate + D-Xylulose 5-phosphate (R01067, EC 2.2.1.1). Catalysed by transketolase: ABN16_11465.
9. D-Fructose 6-phosphate <=> alpha-D-Glucose 6-phosphate. alpha-D-Glucose 6-phosphate <=> D-Fructose 6-phosphate (R13199, EC 5.3.1.9). Catalysed by glucose-6-phosphate isomerase: pgi (ABN16_01085).
10. alpha-D-Glucose 6-phosphate <=> beta-D-Glucose 6-phosphate (R02739, EC 5.3.1.9). Catalysed by glucose-6-phosphate isomerase: pgi.

Deoxyribonucleotide biosynthesis, ADP/GDP/CDP/UDP => dATP/dGTP/dCTP/dUTP (module M00053, complete in this genome):
1. ADP <=> dADP. dADP + Thioredoxin disulfide + H2O <=> Thioredoxin + ADP (R02017, EC 1.17.4.1). Catalysed by ribonucleoside-diphosphate reductase alpha chain: ABN16_01820; ribonucleoside-diphosphate reductase beta chain: ABN16_01825.
2. dADP <=> dATP. ATP + dADP <=> ADP + dATP (R01137, EC 2.7.4.6). Catalysed by nucleoside-diphosphate kinase: ABN16_11775.
3. New starting compound: GDP <=> dGDP. dGDP + Thioredoxin disulfide + H2O <=> GDP + Thioredoxin (R02019, EC 1.17.4.1). Catalysed by ribonucleoside-diphosphate reductase alpha chain: ABN16_01820; ribonucleoside-diphosphate reductase beta chain: ABN16_01825.
4. dGDP <=> dGTP. ATP + dGDP <=> ADP + dGTP (R01857, EC 2.7.4.6). Catalysed by nucleoside-diphosphate kinase: ABN16_11775.
5. New starting compound: CDP <=> dCDP. dCDP + Thioredoxin disulfide + H2O <=> Thioredoxin + CDP (R02024, EC 1.17.4.1). Catalysed by ribonucleoside-diphosphate reductase alpha chain: ABN16_01820; ribonucleoside-diphosphate reductase beta chain: ABN16_01825.
6. dCDP <=> dCTP. ATP + dCDP <=> ADP + dCTP (R02326, EC 2.7.4.6). Catalysed by nucleoside-diphosphate kinase: ABN16_11775.
7. New starting compound: UDP <=> dUDP. dUDP + Thioredoxin disulfide + H2O <=> Thioredoxin + UDP (R02018, EC 1.17.4.1). Catalysed by ribonucleoside-diphosphate reductase alpha chain: ABN16_01820; ribonucleoside-diphosphate reductase beta chain: ABN16_01825.
8. dUDP <=> dUTP. ATP + dUDP <=> ADP + dUTP (R02331, EC 2.7.4.6). Catalysed by nucleoside-diphosphate kinase: ABN16_11775.

UDP-MurNAc biosynthesis, Fru-6P => UDP-MurNAc (module M00995, complete in this genome):
1. D-Fructose 6-phosphate <=> D-Glucosamine 6-phosphate. L-Glutamine + D-Fructose 6-phosphate <=> L-Glutamate + D-Glucosamine 6-phosphate (R00768, EC 2.6.1.16). Catalysed by glutamine---fructose-6-phosphate transaminase (isomerizing): ABN16_01330.
2. D-Glucosamine 6-phosphate <=> alpha-D-Glucosamine 1-phosphate. alpha-D-Glucosamine 1-phosphate <=> D-Glucosamine 6-phosphate (R02060, EC 5.4.2.10). Catalysed by phosphoglucosamine mutase: ABN16_01335.
3. alpha-D-Glucosamine 1-phosphate <=> N-Acetyl-alpha-D-glucosamine 1-phosphate. Acetyl-CoA + alpha-D-Glucosamine 1-phosphate <=> CoA + N-Acetyl-alpha-D-glucosamine 1-phosphate (R05332, EC 2.3.1.157). Catalysed by bifunctional UDP-N-acetylglucosamine pyrophosphorylase / glucosamine-1-phosphate N-acetyltransferase: ABN16_02460.
4. N-Acetyl-alpha-D-glucosamine 1-phosphate <=> UDP-N-acetyl-alpha-D-glucosamine. UTP + N-Acetyl-alpha-D-glucosamine 1-phosphate <=> Diphosphate + UDP-N-acetyl-alpha-D-glucosamine (R00416, EC 2.7.7.23). Catalysed by bifunctional UDP-N-acetylglucosamine pyrophosphorylase / glucosamine-1-phosphate N-acetyltransferase: ABN16_02460.
5. UDP-N-acetyl-alpha-D-glucosamine <=> UDP-N-acetyl-3-(1-carboxyvinyl)-D-glucosamine. Phosphoenolpyruvate + UDP-N-acetyl-alpha-D-glucosamine <=> UDP-N-acetyl-3-(1-carboxyvinyl)-D-glucosamine + Orthophosphate (R00660, EC 2.5.1.7). Catalysed by UDP-N-acetylglucosamine 1-carboxyvinyltransferase: ABN16_00920, ABN16_02335.
6. UDP-N-acetyl-3-(1-carboxyvinyl)-D-glucosamine <=> UDP-N-acetylmuramate. UDP-N-acetylmuramate + NAD+ <=> UDP-N-acetyl-3-(1-carboxyvinyl)-D-glucosamine + NADH + H+ (R03191, EC 1.3.1.98). Catalysed by UDP-N-acetylmuramate dehydrogenase: murB (ABN16_01360). Alternatively: UDP-N-acetylmuramate + NADP+ <=> UDP-N-acetyl-3-(1-carboxyvinyl)-D-glucosamine + NADPH + H+ (R03192, EC 1.3.1.98). Catalysed by UDP-N-acetylmuramate dehydrogenase: murB.

Glycolysis, core module involving three-carbon compounds (module M00002, complete in this genome):
1. Glycerone phosphate <=> D-Glyceraldehyde 3-phosphate. D-Glyceraldehyde 3-phosphate <=> Glycerone phosphate (R01015, EC 5.3.1.1). Catalysed by triosephosphate isomerase (TIM): ABN16_01455.
2. D-Glyceraldehyde 3-phosphate <=> 3-Phospho-D-glyceroyl phosphate. D-Glyceraldehyde 3-phosphate + Orthophosphate + NAD+ <=> 3-Phospho-D-glyceroyl phosphate + NADH + H+ (R01061, EC 1.2.1.12). Catalysed by glyceraldehyde 3-phosphate dehydrogenase (phosphorylating): ABN16_01465.
3. 3-Phospho-D-glyceroyl phosphate <=> 3-Phospho-D-glycerate. ATP + 3-Phospho-D-glycerate <=> ADP + 3-Phospho-D-glyceroyl phosphate (R01512, EC 2.7.2.3). Catalysed by phosphoglycerate kinase: ABN16_01460.
4. 3-Phospho-D-glycerate <=> 2-Phospho-D-glycerate. 2-Phospho-D-glycerate <=> 3-Phospho-D-glycerate (R01518, EC 5.4.2.11). Catalysed by 2,3-bisphosphoglycerate-dependent phosphoglycerate mutase: ABN16_01945, gpmA (ABN16_03465), ABN16_05330.
5. 2-Phospho-D-glycerate <=> Phosphoenolpyruvate. 2-Phospho-D-glycerate <=> Phosphoenolpyruvate + H2O (R00658, EC 4.2.1.11). Catalysed by enolase 1/2/3: eno (ABN16_01450).
6. Phosphoenolpyruvate <=> Pyruvate. ATP + Pyruvate <=> ADP + Phosphoenolpyruvate (R00200, EC 2.7.1.40). Catalysed by pyruvate kinase: ABN16_12300.

Pyrimidine deoxyribonucleotide biosynthesis, UDP => dTTP (module M00938, complete in this genome):
1. UDP <=> dUDP. Reaction R02018 (ABN16_01820, ABN16_01825), as in step 7 of module M00053.
2. dUDP <=> dUTP. Reaction R02331 (ABN16_11775), as in step 8 of module M00053.
3. dUTP <=> dUMP. dUTP + H2O <=> dUMP + Diphosphate (R02100, EC 3.6.1.23). Catalysed by dUTP diphosphatase: ABN16_01920.
4. dUMP <=> dTMP. dUMP + 5,10-Methylenetetrahydrofolate <=> Dihydrofolate + dTMP (R02101, EC 2.1.1.45). Catalysed by thymidylate synthase: ABN16_12395.
5. dTMP <=> dTDP. ATP + dTMP <=> ADP + dTDP (R02094, EC 2.7.4.9). Catalysed by dTMP kinase: ABN16_01780.
6. dTDP <=> dTTP. ATP + dTDP <=> ADP + dTTP (R02093, EC 2.7.4.6). Catalysed by nucleoside-diphosphate kinase: ABN16_11775.

Guanine ribonucleotide biosynthesis, IMP => GDP,GTP (module M00050, complete in this genome):
1. IMP <=> Xanthosine 5'-phosphate. IMP + NAD+ + H2O <=> Xanthosine 5'-phosphate + NADH + H+ (R01130, EC 1.1.1.205). Catalysed by IMP dehydrogenase: ABN16_03550.
2. Xanthosine 5'-phosphate <=> GMP. ATP + Xanthosine 5'-phosphate + Ammonia <=> AMP + Diphosphate + GMP (R01230, EC 6.3.5.2). Catalysed by GMP synthase (glutamine-hydrolysing): ABN16_09335. Alternatively: ATP + Xanthosine 5'-phosphate + L-Glutamine + H2O <=> AMP + Diphosphate + GMP + L-Glutamate (R01231, EC 6.3.5.2). Catalysed by GMP synthase (glutamine-hydrolysing): ABN16_09335.
3. GMP <=> GDP. ATP + GMP <=> ADP + GDP (R00332, EC 2.7.4.8). Catalysed by guanylate kinase: ABN16_09240, ABN16_13360.
4. GDP <=> GTP. ATP + GDP <=> ADP + GTP (R00330, EC 2.7.4.6). Catalysed by nucleoside-diphosphate kinase: ABN16_11775.

Pyrimidine ribonucleotide biosynthesis, UMP => UDP/UTP,CDP/CTP (module M00052, complete in this genome):
1. UMP <=> UDP. ATP + UMP <=> ADP + UDP (R00158, EC 2.7.4.22). Catalysed by uridylate kinase: pyrH (ABN16_11890).
2. UDP <=> UTP. ATP + UDP <=> ADP + UTP (R00156, EC 2.7.4.6). Catalysed by nucleoside-diphosphate kinase: ABN16_11775.
3. UTP <=> CTP. ATP + UTP + Ammonia <=> ADP + Orthophosphate + CTP (R00571, EC 6.3.4.2). Catalysed by CTP synthase: ABN16_02390. Alternatively: ATP + UTP + L-Glutamine + H2O <=> ADP + Orthophosphate + CTP + L-Glutamate (R00573, EC 6.3.4.2). Catalysed by CTP synthase: ABN16_02390.
4. CTP <=> CDP. ATP + CDP <=> ADP + CTP (R00570, EC 2.7.4.6). Catalysed by nucleoside-diphosphate kinase: ABN16_11775.

Coenzyme A biosynthesis, pantothenate => CoA (module M00120, complete in this genome):
1. Pantothenate <=> D-4'-Phosphopantothenate. ATP + Pantothenate <=> ADP + D-4'-Phosphopantothenate (R03018, EC 2.7.1.33). Catalysed by type I pantothenate kinase: ABN16_09325.
2. D-4'-Phosphopantothenate <=> (R)-4'-Phosphopantothenoyl-L-cysteine. CTP + D-4'-Phosphopantothenate + L-Cysteine <=> CMP + Diphosphate + (R)-4'-Phosphopantothenoyl-L-cysteine (R04231, EC 6.3.2.5). Catalysed by phosphopantothenoylcysteine decarboxylase / phosphopantothenate---cysteine ligase: ABN16_13350.
3. (R)-4'-Phosphopantothenoyl-L-cysteine <=> Pantetheine 4'-phosphate. (R)-4'-Phosphopantothenoyl-L-cysteine <=> Pantetheine 4'-phosphate + CO2 (R03269, EC 4.1.1.36). Catalysed by phosphopantothenoylcysteine decarboxylase / phosphopantothenate---cysteine ligase: ABN16_13350.
4. Pantetheine 4'-phosphate <=> Dephospho-CoA. ATP + Pantetheine 4'-phosphate <=> Diphosphate + Dephospho-CoA (R03035, EC 2.7.7.3). Catalysed by pantetheine-phosphate adenylyltransferase: coaD (ABN16_11580).
5. Dephospho-CoA <=> CoA. ATP + Dephospho-CoA <=> ADP + CoA (R00130, EC 2.7.1.24). Catalysed by dephospho-CoA kinase: ABN16_00125.

Molybdenum cofactor biosynthesis, GTP => molybdenum cofactor (module M00880, complete in this genome):
1. GTP <=> (8S)-3',8-Cyclo-7,8-dihydroguanosine 5'-triphosphate. GTP + S-Adenosyl-L-methionine + Reduced acceptor <=> (8S)-3',8-Cyclo-7,8-dihydroguanosine 5'-triphosphate + 5'-Deoxyadenosine + L-Methionine + Acceptor (R09394, EC 4.1.99.22). Catalysed by GTP 3',8-cyclase: ABN16_04785.
2. (8S)-3',8-Cyclo-7,8-dihydroguanosine 5'-triphosphate <=> Precursor Z. (8S)-3',8-Cyclo-7,8-dihydroguanosine 5'-triphosphate + H2O <=> Precursor Z + Diphosphate (R11372, EC 4.6.1.17). Catalysed by cyclic pyranopterin monophosphate synthase: ABN16_04705.
3. Precursor Z <=> Molybdopterin. Precursor Z + 2 Thiocarboxy-[sulfur-carrier protein] <=> Molybdopterin + 2 Sulfur-carrier protein (R09395, EC 2.8.1.12). Catalysed by molybdopterin synthase catalytic subunit: ABN16_04795.
4. Molybdopterin <=> Adenylated molybdopterin. ATP + Molybdopterin <=> Diphosphate + Adenylated molybdopterin (R09726, EC 2.7.7.75). Catalysed by molybdopterin adenylyltransferase: ABN16_04690.
5. Adenylated molybdopterin <=> Molybdoenzyme molybdenum cofactor. Adenylated molybdopterin + Molybdate <=> Molybdoenzyme molybdenum cofactor + AMP + H2O (R09735, EC 2.10.1.1). Catalysed by molybdopterin molybdotransferase: ABN16_04695.

Adenine ribonucleotide biosynthesis, IMP => ADP,ATP (module M00049, complete in this genome):
1. IMP <=> N6-(1,2-Dicarboxyethyl)-AMP. GTP + IMP + L-Aspartate <=> GDP + Orthophosphate + N6-(1,2-Dicarboxyethyl)-AMP (R01135, EC 6.3.4.4). Catalysed by adenylosuccinate synthase: ABN16_06950.
2. N6-(1,2-Dicarboxyethyl)-AMP <=> AMP. N6-(1,2-Dicarboxyethyl)-AMP <=> Fumarate + AMP (R01083, EC 4.3.2.2). Catalysed by adenylosuccinate lyase: ABN16_06955.
3. AMP <=> ADP. ATP + AMP <=> 2 ADP (R00127, EC 2.7.4.3). Catalysed by adenylate kinase: ABN16_09980.
4. ADP <=> ATP. ATP + NDP <=> ADP + Nucleoside triphosphate (R00331, EC 2.7.4.6). Catalysed by nucleoside-diphosphate kinase: ABN16_11775.

C1-unit interconversion, prokaryotes (module M00140, complete in this genome):
1. Tetrahydrofolate <=> 5,10-Methylenetetrahydrofolate. 5,10-Methylenetetrahydrofolate + Glycine + H2O <=> Tetrahydrofolate + L-Serine (R00945, EC 2.1.2.1). Catalysed by glycine hydroxymethyltransferase: glyA (ABN16_00975).
2. 5,10-Methylenetetrahydrofolate <=> 5,10-Methenyltetrahydrofolate. 5,10-Methylenetetrahydrofolate + NADP+ <=> 5,10-Methenyltetrahydrofolate + NADPH (R01220, EC 1.5.1.5). Catalysed by methylenetetrahydrofolate dehydrogenase (NADP+) / methenyltetrahydrofolate cyclohydrolase: ABN16_13410.
3. 5,10-Methenyltetrahydrofolate <=> 10-Formyltetrahydrofolate. 5,10-Methenyltetrahydrofolate + H2O <=> 10-Formyltetrahydrofolate + H+ (R01655, EC 3.5.4.9). Catalysed by methylenetetrahydrofolate dehydrogenase (NADP+) / methenyltetrahydrofolate cyclohydrolase: ABN16_13410.
4. 10-Formyltetrahydrofolate <=> Tetrahydrofolate. Tetrahydrofolate + Formate + ATP <=> ADP + Orthophosphate + 10-Formyltetrahydrofolate (R00943, EC 6.3.4.3). Catalysed by formate--tetrahydrofolate ligase: ABN16_12830.

Galactose degradation, Leloir pathway, galactose => alpha-D-glucose-1P (module M00632, complete in this genome):
1. D-Galactose <=> alpha-D-Galactose (R10619, EC 5.1.3.3). Catalysed by aldose 1-epimerase: ABN16_07920, ABN16_08635.
2. alpha-D-Galactose <=> alpha-D-Galactose 1-phosphate. ATP + alpha-D-Galactose <=> ADP + alpha-D-Galactose 1-phosphate (R01092, EC 2.7.1.6). Catalysed by galactokinase: ABN16_08655.
3. alpha-D-Galactose 1-phosphate + UDP-glucose <=> UDP-alpha-D-galactose + D-Glucose 1-phosphate. UDP-glucose + alpha-D-Galactose 1-phosphate <=> D-Glucose 1-phosphate + UDP-alpha-D-galactose (R00955, EC 2.7.7.12). Catalysed by UDPglucose--hexose-1-phosphate uridylyltransferase: ABN16_08665.
4. UDP-alpha-D-galactose <=> UDP-glucose. UDP-glucose <=> UDP-alpha-D-galactose (R00291, EC 5.1.3.2). Catalysed by UDP-glucose 4-epimerase: ABN16_08660.

dTDP-L-Rha biosynthesis, Glc-1P => dTDP-L-Rha (module M00793, complete in this genome):
1. D-Glucose 1-phosphate <=> dTDP-glucose. dTTP + D-Glucose 1-phosphate <=> Diphosphate + dTDP-glucose (R02328, EC 2.7.7.24). Catalysed by glucose-1-phosphate thymidylyltransferase: ABN16_10145.
2. dTDP-glucose <=> dTDP-4-oxo-6-deoxy-D-glucose. dTDP-glucose <=> dTDP-4-oxo-6-deoxy-D-glucose + H2O (R06513, EC 4.2.1.46). Catalysed by dTDP-glucose 4,6-dehydratase: ABN16_10175.
3. dTDP-4-oxo-6-deoxy-D-glucose <=> dTDP-4-dehydro-beta-L-rhamnose (R06514, EC 5.1.3.13). Catalysed by dTDP-4-dehydrorhamnose 3,5-epimerase: ABN16_10170.
4. dTDP-4-dehydro-beta-L-rhamnose <=> dTDP-L-rhamnose. dTDP-L-rhamnose + NADP+ <=> dTDP-4-dehydro-beta-L-rhamnose + NADPH + H+ (R02777, EC 1.1.1.133). Catalysed by dTDP-4-dehydrorhamnose reductase: ABN16_10180.

Thiamine salvage pathway, HMP/HET => TMP (module M00899, complete in this genome):
1. 5-(2-Hydroxyethyl)-4-methylthiazole <=> 4-Methyl-5-(2-phosphooxyethyl)thiazole. ATP + 5-(2-Hydroxyethyl)-4-methylthiazole <=> ADP + 4-Methyl-5-(2-phosphooxyethyl)thiazole (R04448, EC 2.7.1.50). Catalysed by hydroxyethylthiazole kinase: ABN16_07065.
2. New starting compound: 4-Amino-5-hydroxymethyl-2-methylpyrimidine <=> 4-Amino-2-methyl-5-(phosphooxymethyl)pyrimidine. ATP + 4-Amino-5-hydroxymethyl-2-methylpyrimidine <=> ADP + 4-Amino-2-methyl-5-(phosphooxymethyl)pyrimidine (R03471, EC 2.7.1.49). Catalysed by hydroxymethylpyrimidine/phosphomethylpyrimidine kinase: ABN16_07070, ABN16_08495.
3. 4-Amino-2-methyl-5-(phosphooxymethyl)pyrimidine <=> 4-Amino-5-hydroxymethyl-2-methylpyrimidine diphosphate. ATP + 4-Amino-2-methyl-5-(phosphooxymethyl)pyrimidine <=> ADP + 4-Amino-5-hydroxymethyl-2-methylpyrimidine diphosphate (R04509, EC 2.7.4.7). Catalysed by hydroxymethylpyrimidine/phosphomethylpyrimidine kinase: ABN16_07070, ABN16_08495.
4. 4-Amino-5-hydroxymethyl-2-methylpyrimidine diphosphate + 4-Methyl-5-(2-phosphooxyethyl)thiazole <=> Thiamin monophosphate. 4-Amino-5-hydroxymethyl-2-methylpyrimidine diphosphate + 4-Methyl-5-(2-phosphooxyethyl)thiazole <=> Diphosphate + Thiamin monophosphate (R03223, EC 2.5.1.3). Catalysed by thiamine-phosphate pyrophosphorylase: ABN16_07075.

C10-C20 isoprenoid biosynthesis, bacteria (module M00364, complete in this genome):
1. Dimethylallyl diphosphate + Isopentenyl diphosphate <=> Geranyl diphosphate. Dimethylallyl diphosphate + Isopentenyl diphosphate <=> Diphosphate + Geranyl diphosphate (R01658, EC 2.5.1.1). Catalysed by geranylgeranyl diphosphate synthase, type II: ABN16_13395.
2. Geranyl diphosphate + Isopentenyl diphosphate <=> trans,trans-Farnesyl diphosphate. Geranyl diphosphate + Isopentenyl diphosphate <=> Diphosphate + trans,trans-Farnesyl diphosphate (R02003, EC 2.5.1.10). Catalysed by geranylgeranyl diphosphate synthase, type II: ABN16_13395.
3. trans,trans-Farnesyl diphosphate + Isopentenyl diphosphate <=> Geranylgeranyl diphosphate. trans,trans-Farnesyl diphosphate + Isopentenyl diphosphate <=> Diphosphate + Geranylgeranyl diphosphate (R02061, EC 2.5.1.29). Catalysed by geranylgeranyl diphosphate synthase, type II: ABN16_13395.

UDP-Glc biosynthesis, Glc => UDP-Glc (module M00549, complete in this genome):
1. alpha-D-Glucose <=> alpha-D-Glucose 6-phosphate. ATP + alpha-D-Glucose <=> ADP + alpha-D-Glucose 6-phosphate (R01786, EC 2.7.1.2). Catalysed by glucokinase: ABN16_13500.
2. alpha-D-Glucose 6-phosphate <=> D-Glucose 1-phosphate. D-Glucose 1-phosphate <=> alpha-D-Glucose 6-phosphate (R00959, EC 5.4.2.2). Catalysed by phosphoglucomutase: ABN16_08640.
3. D-Glucose 1-phosphate <=> UDP-glucose. UTP + D-Glucose 1-phosphate <=> Diphosphate + UDP-glucose (R00289, EC 2.7.7.9). Catalysed by UTP--glucose-1-phosphate uridylyltransferase: ABN16_01565.

Phosphate acetyltransferase-acetate kinase pathway, acetyl-CoA => acetate (module M00579, complete in this genome):
1. Acetyl-CoA <=> Acetyl phosphate. Acetyl-CoA + Orthophosphate <=> CoA + Acetyl phosphate (R00230, EC 2.3.1.8). Catalysed by phosphate acetyltransferase: ABN16_01395.
2. Acetyl phosphate <=> Acetate. ATP + Acetate <=> ADP + Acetyl phosphate (R00315, EC 2.7.2.1). Catalysed by acetate kinase: ABN16_00505, ABN16_06355.

Lysine biosynthesis, acetyl-DAP pathway, aspartate => lysine (module M00525, partly present):
1. L-Aspartate <=> 4-Phospho-L-aspartate. ATP + L-Aspartate <=> ADP + 4-Phospho-L-aspartate (R00480, EC 2.7.2.4). Catalysed by aspartate kinase: ABN16_00285.
2. 4-Phospho-L-aspartate <=> L-Aspartate 4-semialdehyde. L-Aspartate 4-semialdehyde + Orthophosphate + NADP+ <=> 4-Phospho-L-aspartate + NADPH + H+ (R02291, EC 1.2.1.11). Catalysed by aspartate-semialdehyde dehydrogenase: ABN16_00250.
3. L-Aspartate 4-semialdehyde <=> (2S,4S)-4-Hydroxy-2,3,4,5-tetrahydrodipicolinate. L-Aspartate 4-semialdehyde + Pyruvate <=> (2S,4S)-4-Hydroxy-2,3,4,5-tetrahydrodipicolinate + H2O (R10147, EC 4.3.3.7). Catalysed by 4-hydroxy-tetrahydrodipicolinate synthase: ABN16_00265, ABN16_04080.
4. (2S,4S)-4-Hydroxy-2,3,4,5-tetrahydrodipicolinate <=> 2,3,4,5-Tetrahydrodipicolinate. 2,3,4,5-Tetrahydrodipicolinate + NAD+ + H2O <=> (2S,4S)-4-Hydroxy-2,3,4,5-tetrahydrodipicolinate + NADH + H+ (R04198, EC 1.17.1.8). Catalysed by 4-hydroxy-tetrahydrodipicolinate reductase: ABN16_00260. Alternatively: 2,3,4,5-Tetrahydrodipicolinate + NADP+ + H2O <=> (2S,4S)-4-Hydroxy-2,3,4,5-tetrahydrodipicolinate + NADPH + H+ (R04199, EC 1.17.1.8). Catalysed by 4-hydroxy-tetrahydrodipicolinate reductase: ABN16_00260.
5. 2,3,4,5-Tetrahydrodipicolinate <=> N-Acetyl-L-2-amino-6-oxopimelate. Reaction R04364. No gene is listed for this step.
6. N-Acetyl-L-2-amino-6-oxopimelate <=> N6-Acetyl-LL-2,6-diaminoheptanedioate. N6-Acetyl-LL-2,6-diaminoheptanedioate + 2-Oxoglutarate <=> N-Acetyl-L-2-amino-6-oxopimelate + L-Glutamate (R04467, EC 2.6.1.-). Catalysed by aminotransferase: ABN16_00255.
7. N6-Acetyl-LL-2,6-diaminoheptanedioate <=> LL-2,6-Diaminoheptanedioate. N6-Acetyl-LL-2,6-diaminoheptanedioate + H2O <=> Acetate + LL-2,6-Diaminoheptanedioate (R02733, EC 3.5.1.47). Catalysed by N-acetyldiaminopimelate deacetylase: ABN16_00270.
8. LL-2,6-Diaminoheptanedioate <=> meso-2,6-Diaminoheptanedioate (R02735, EC 5.1.1.7). Catalysed by diaminopimelate epimerase: ABN16_00290.
9. meso-2,6-Diaminoheptanedioate <=> L-Lysine. meso-2,6-Diaminoheptanedioate <=> L-Lysine + CO2 (R00451, EC 4.1.1.20). Catalysed by diaminopimelate decarboxylase: ABN16_00280.

Lysine biosynthesis, succinyl-DAP pathway, aspartate => lysine (module M00016, partly present):
1. L-Aspartate <=> 4-Phospho-L-aspartate. Reaction R00480 (ABN16_00285), as in step 1 of module M00525.
2. 4-Phospho-L-aspartate <=> L-Aspartate 4-semialdehyde. Reaction R02291 (ABN16_00250), as in step 2 of module M00525.
3. L-Aspartate 4-semialdehyde <=> (2S,4S)-4-Hydroxy-2,3,4,5-tetrahydrodipicolinate. Reaction R10147 (ABN16_00265, ABN16_04080), as in step 3 of module M00525.
4. (2S,4S)-4-Hydroxy-2,3,4,5-tetrahydrodipicolinate <=> 2,3,4,5-Tetrahydrodipicolinate. Reaction R04198 (ABN16_00260), as in step 4 of module M00525. Alternatively: Reaction R04199 (ABN16_00260), as in step 4 of module M00525.
5. 2,3,4,5-Tetrahydrodipicolinate <=> N-Succinyl-2-L-amino-6-oxoheptanedioate. Succinyl-CoA + 2,3,4,5-Tetrahydrodipicolinate + H2O <=> CoA + N-Succinyl-2-L-amino-6-oxoheptanedioate (R04365, EC 2.3.1.117). Catalysed by 2,3,4,5-tetrahydropyridine-2,6-dicarboxylate N-succinyltransferase: ABN16_00275.
6. N-Succinyl-2-L-amino-6-oxoheptanedioate <=> N-Succinyl-LL-2,6-diaminoheptanedioate. Reaction R04475. No gene is listed for this step.
7. N-Succinyl-LL-2,6-diaminoheptanedioate <=> LL-2,6-Diaminoheptanedioate. N-Succinyl-LL-2,6-diaminoheptanedioate + H2O <=> Succinate + LL-2,6-Diaminoheptanedioate (R02734, EC 3.5.1.18). Catalysed by succinyl-diaminopimelate desuccinylase: ABN16_03930, ABN16_05900, ABN16_06865, ABN16_13030.
8. LL-2,6-Diaminoheptanedioate <=> meso-2,6-Diaminoheptanedioate. Reaction R02735 (ABN16_00290), as in step 8 of module M00525.
9. meso-2,6-Diaminoheptanedioate <=> L-Lysine. Reaction R00451 (ABN16_00280), as in step 9 of module M00525.

C5 isoprenoid biosynthesis, mevalonate pathway (module M00095, partly present):
1. Acetyl-CoA <=> Acetoacetyl-CoA. 2 Acetyl-CoA <=> CoA + Acetoacetyl-CoA (R00238, EC 2.3.1.9). Catalysed by acetyl-CoA C-acetyltransferase: ABN16_05920.
2. Acetoacetyl-CoA + Acetyl-CoA <=> (S)-3-Hydroxy-3-methylglutaryl-CoA. (S)-3-Hydroxy-3-methylglutaryl-CoA + CoA <=> Acetyl-CoA + H2O + Acetoacetyl-CoA (R01978, EC 2.3.3.10). Catalysed by hydroxymethylglutaryl-CoA synthase: ABN16_11800.
3. (S)-3-Hydroxy-3-methylglutaryl-CoA <=> (R)-Mevalonate. Reaction R02082. No gene is listed for this step.
4. (R)-Mevalonate <=> (R)-5-Phosphomevalonate. ATP + (R)-Mevalonate <=> ADP + (R)-5-Phosphomevalonate (R02245, EC 2.7.1.36). Catalysed by mevalonate kinase: ABN16_13000.
5. (R)-5-Phosphomevalonate <=> (R)-5-Diphosphomevalonate. ATP + (R)-5-Phosphomevalonate <=> ADP + (R)-5-Diphosphomevalonate (R03245, EC 2.7.4.2). Catalysed by phosphomevalonate kinase: ABN16_13010.
6. (R)-5-Diphosphomevalonate <=> Isopentenyl diphosphate. ATP + (R)-5-Diphosphomevalonate <=> ADP + Orthophosphate + Isopentenyl diphosphate + CO2 (R01121, EC 4.1.1.33). Catalysed by diphosphomevalonate decarboxylase: ABN16_13005.
7. Isopentenyl diphosphate <=> Dimethylallyl diphosphate (R01123, EC 5.3.3.2). Catalysed by isopentenyl-diphosphate Delta-isomerase: ABN16_13015.

Semi-phosphorylative Entner-Doudoroff pathway, gluconate => glycerate-3P (module M00308, partly present):
1. D-Gluconic acid <=> 2-Dehydro-3-deoxy-D-gluconate. Reaction R01538. No gene is listed for this step.
2. 2-Dehydro-3-deoxy-D-gluconate <=> 2-Dehydro-3-deoxy-6-phospho-D-gluconate. ATP + 2-Dehydro-3-deoxy-D-gluconate <=> ADP + 2-Dehydro-3-deoxy-6-phospho-D-gluconate (R01541, EC 2.7.1.45). Catalysed by 2-dehydro-3-deoxygluconokinase: ABN16_07705.
3. 2-Dehydro-3-deoxy-6-phospho-D-gluconate <=> D-Glyceraldehyde 3-phosphate + Pyruvate (R05605, EC 4.1.2.14). Catalysed by 2-dehydro-3-deoxyphosphogluconate aldolase / (4S)-4-hydroxy-2-oxoglutarate aldolase: ABN16_07710.
4. D-Glyceraldehyde 3-phosphate <=> 3-Phospho-D-glyceroyl phosphate. Reaction R01061 (ABN16_01465), as in step 2 of module M00002.
5. 3-Phospho-D-glyceroyl phosphate <=> 3-Phospho-D-glycerate. Reaction R01512 (ABN16_01460), as in step 3 of module M00002.

Adenine ribonucleotide degradation, AMP => Urate (module M00958, partly present):
1. AMP <=> IMP. Reaction R00181. No gene is listed for this step.
2. IMP <=> Inosine. IMP + H2O <=> Inosine + Orthophosphate (R01126, EC 3.1.3.5). Catalysed by 5'-nucleotidase: ABN16_03120, ABN16_07095.
3. From the substrate of step 1: AMP <=> Adenosine. AMP + H2O <=> Adenosine + Orthophosphate (R00183, EC 3.1.3.5). Catalysed by 5'-nucleotidase: ABN16_03120, ABN16_07095.
4. Adenosine <=> Inosine. Adenosine + H2O <=> Inosine + Ammonia (R01560, EC 3.5.4.4). Catalysed by adenosine deaminase: ABN16_07235.
5. Inosine <=> Hypoxanthine. Inosine + Orthophosphate <=> Hypoxanthine + alpha-D-Ribose 1-phosphate (R01863, EC 2.4.2.1). Catalysed by purine-nucleoside phosphorylase: ABN16_10580.
6. Hypoxanthine <=> Xanthine. Reaction R01768 or R01769. No gene is listed for this step.
7. Xanthine <=> Urate. Reaction R02103 or R02107. No gene is listed for this step.

Cysteine biosynthesis, methionine => cysteine (module M00609, partly present):
1. L-Methionine <=> S-Adenosyl-L-methionine. Orthophosphate + Diphosphate + S-Adenosyl-L-methionine <=> ATP + L-Methionine + H2O (R00177, EC 2.5.1.6). Catalysed by S-adenosylmethionine synthetase: ABN16_10930.
2. S-Adenosyl-L-methionine <=> S-Adenosyl-L-homocysteine. Reaction R10404. No gene is listed for this step.
3. S-Adenosyl-L-homocysteine <=> S-Ribosyl-L-homocysteine. S-Adenosyl-L-homocysteine + H2O <=> S-Ribosyl-L-homocysteine + Adenine (R00194, EC 3.2.2.9). Catalysed by adenosylhomocysteine nucleosidase: ABN16_11355.
4. S-Ribosyl-L-homocysteine <=> L-Homocysteine. S-Ribosyl-L-homocysteine <=> (S)-4,5-Dihydroxypentane-2,3-dione + L-Homocysteine (R01291, EC 4.4.1.21). Catalysed by S-ribosylhomocysteine lyase: ABN16_07780.
5. L-Homocysteine <=> L-Cystathionine. Reaction R10305. No gene is listed for this step.
6. L-Cystathionine <=> L-Cysteine. Reaction R01001. No gene is listed for this step.

Ornithine-ammonia cycle (module M00978, partly present):
1. Ammonia <=> L-Glutamine. ATP + L-Glutamate + Ammonia <=> ADP + Orthophosphate + L-Glutamine (R00253, EC 6.3.1.2). Catalysed by glutamine synthetase: ABN16_13470.
2. L-Glutamine <=> Carbamoyl phosphate. 2 ATP + L-Glutamine + HCO3- + H2O <=> 2 ADP + Orthophosphate + L-Glutamate + Carbamoyl phosphate (R00575, EC 6.3.5.5). Catalysed by carbamoyl-phosphate synthase large subunit: ABN16_12770; carbamoyl-phosphate synthase small subunit: ABN16_12775.
3. Carbamoyl phosphate <=> L-Citrulline. Carbamoyl phosphate + L-Ornithine <=> Orthophosphate + L-Citrulline (R01398, EC 2.1.3.3). Catalysed by ornithine carbamoyltransferase: ABN16_03070.
4. L-Citrulline <=> N-(L-Arginino)succinate. Reaction R01954. No gene is listed for this step.
5. N-(L-Arginino)succinate <=> L-Arginine. Reaction R01086. No gene is listed for this step.
6. L-Arginine <=> CO2 + Ammonia. Reaction R13308. No gene is listed for this step.

Dissimilatory nitrate reduction, nitrate => ammonia (module M00530, partly present):
1. Nitrate <=> Nitrite. Nitrite + Acceptor + H2O <=> Nitrate + Reduced acceptor (R00798, EC 1.7.99.-). Catalysed by nitrate reductase / nitrite oxidoreductase, alpha subunit: narZ (ABN16_04680); nitrate reductase / nitrite oxidoreductase, beta subunit: narH (ABN16_04675); nitrate reductase gamma subunit: ABN16_04665. Alternatively: Nitrate + Hydroquinone <=> Nitrite + Quinone + H2O (R09497, EC 1.7.5.1). Catalysed by nitrate reductase / nitrite oxidoreductase, alpha subunit: narZ; nitrate reductase / nitrite oxidoreductase, beta subunit: narH; nitrate reductase gamma subunit: ABN16_04665.
2. Nitrite <=> Ammonia. Reaction R00787 or R05712. No gene is listed for this step.

Guanine ribonucleotide degradation, GMP => Urate (module M00959, partly present):
1. GMP <=> Guanosine. GMP + H2O <=> Guanosine + Orthophosphate (R01227, EC 3.1.3.5). Catalysed by 5'-nucleotidase: ABN16_03120, ABN16_07095.
2. Guanosine <=> Guanine. Guanosine + Orthophosphate <=> Guanine + alpha-D-Ribose 1-phosphate (R02147, EC 2.4.2.1). Catalysed by purine-nucleoside phosphorylase: ABN16_10580.
3. Guanine <=> Xanthine. Reaction R01676. No gene is listed for this step.
4. Xanthine <=> Urate. Reaction R02103 or R02107. No gene is listed for this step.

Further reactions:
* But-2-enoyl-[acyl-carrier protein] <=> Butyryl-[acp]. Butyryl-[acp] + NAD+ <=> But-2-enoyl-[acyl-carrier protein] + NADH + H+ (R04429, EC 1.3.1.9). Catalysed by enoyl-[acyl-carrier protein] reductase / trans-2-enoyl-CoA reductase (NAD+): ABN16_03990.
* trans-Hex-2-enoyl-[acp] <=> Hexanoyl-[acp]. Hexanoyl-[acp] + NAD+ <=> trans-Hex-2-enoyl-[acp] + NADH + H+ (R04955, EC 1.3.1.9). Catalysed by enoyl-[acyl-carrier protein] reductase / trans-2-enoyl-CoA reductase (NAD+): ABN16_03990.
* trans-Oct-2-enoyl-[acp] <=> Octanoyl-[acp]. Octanoyl-[acp] + NAD+ <=> trans-Oct-2-enoyl-[acp] + NADH + H+ (R04958, EC 1.3.1.9). Catalysed by enoyl-[acyl-carrier protein] reductase / trans-2-enoyl-CoA reductase (NAD+): ABN16_03990.
* trans-Dec-2-enoyl-[acp] <=> Decanoyl-[acp]. Decanoyl-[acp] + NAD+ <=> trans-Dec-2-enoyl-[acp] + NADH + H+ (R04961, EC 1.3.1.9). Catalysed by enoyl-[acyl-carrier protein] reductase / trans-2-enoyl-CoA reductase (NAD+): ABN16_03990.
* trans-Dodec-2-enoyl-[acp] <=> Dodecanoyl-[acyl-carrier protein]. Dodecanoyl-[acyl-carrier protein] + NAD+ <=> trans-Dodec-2-enoyl-[acp] + NADH + H+ (R04724, EC 1.3.1.9). Catalysed by enoyl-[acyl-carrier protein] reductase / trans-2-enoyl-CoA reductase (NAD+): ABN16_03990.
* trans-Tetradec-2-enoyl-[acp] <=> Tetradecanoyl-[acp]. Tetradecanoyl-[acp] + NAD+ <=> trans-Tetradec-2-enoyl-[acp] + NADH + H+ (R04966, EC 1.3.1.9). Catalysed by enoyl-[acyl-carrier protein] reductase / trans-2-enoyl-CoA reductase (NAD+): ABN16_03990.
* trans-Hexadec-2-enoyl-[acp] <=> Hexadecanoyl-[acp]. Hexadecanoyl-[acp] + NAD+ <=> trans-Hexadec-2-enoyl-[acp] + NADH + H+ (R04969, EC 1.3.1.9). Catalysed by enoyl-[acyl-carrier protein] reductase / trans-2-enoyl-CoA reductase (NAD+): ABN16_03990.
* (S)-3-Hydroxyhexadecanoyl-CoA <=> 3-Oxopalmitoyl-CoA. (S)-3-Hydroxyhexadecanoyl-CoA + NAD+ <=> 3-Oxopalmitoyl-CoA + NADH + H+ (R04737, EC 1.1.1.35). Catalysed by 3-hydroxyacyl-CoA dehydrogenase: ABN16_01830.
* (S)-3-Hydroxytetradecanoyl-CoA <=> 3-Oxotetradecanoyl-CoA. (S)-3-Hydroxytetradecanoyl-CoA + NAD+ <=> 3-Oxotetradecanoyl-CoA + NADH (R04739, EC 1.1.1.35). Catalysed by 3-hydroxyacyl-CoA dehydrogenase: ABN16_01830.
* (S)-3-Hydroxydodecanoyl-CoA <=> 3-Oxododecanoyl-CoA. (S)-3-Hydroxydodecanoyl-CoA + NAD+ <=> 3-Oxododecanoyl-CoA + NADH + H+ (R04741, EC 1.1.1.35). Catalysed by 3-hydroxyacyl-CoA dehydrogenase: ABN16_01830.
* (S)-Hydroxydecanoyl-CoA <=> 3-Oxodecanoyl-CoA. (S)-Hydroxydecanoyl-CoA + NAD+ <=> 3-Oxodecanoyl-CoA + NADH + H+ (R04743, EC 1.1.1.35). Catalysed by 3-hydroxyacyl-CoA dehydrogenase: ABN16_01830.
* (S)-3-Hydroxyoctanoyl-CoA <=> 3-Oxooctanoyl-CoA. (S)-3-Hydroxyoctanoyl-CoA + NAD+ <=> 3-Oxooctanoyl-CoA + NADH + H+ (R04745, EC 1.1.1.35). Catalysed by 3-hydroxyacyl-CoA dehydrogenase: ABN16_01830.
* (S)-Hydroxyhexanoyl-CoA <=> 3-Oxohexanoyl-CoA. (S)-Hydroxyhexanoyl-CoA + NAD+ <=> 3-Oxohexanoyl-CoA + NADH + H+ (R04748, EC 1.1.1.35). Catalysed by 3-hydroxyacyl-CoA dehydrogenase: ABN16_01830.
* 3-Oxohexanoyl-CoA <=> Butanoyl-CoA + Acetyl-CoA. Acetyl-CoA + Butanoyl-CoA <=> CoA + 3-Oxohexanoyl-CoA (R01177, EC 2.3.1.9). Catalysed by acetyl-CoA C-acetyltransferase: ABN16_05920.
* (S)-3-Hydroxybutanoyl-CoA <=> Acetoacetyl-CoA. (S)-3-Hydroxybutanoyl-CoA + NAD+ <=> Acetoacetyl-CoA + NADH + H+ (R01975, EC 1.1.1.35). Catalysed by 3-hydroxyacyl-CoA dehydrogenase: ABN16_01830.
* Fumarate <=> (S)-Malate. (S)-Malate <=> Fumarate + H2O (R01082, EC 4.2.1.2). Catalysed by fumarate hydratase, class II: ABN16_01200.
* 2-Hydroxymuconate <=> gamma-Oxalocrotonate (R03966, EC 5.3.2.6). Catalysed by 4-oxalocrotonate tautomerase: ABN16_13050.
* Acetaldehyde <=> Acetyl-CoA. Acetaldehyde + CoA + NAD+ <=> Acetyl-CoA + NADH + H+ (R00228, EC 1.2.1.10). Catalysed by acetaldehyde dehydrogenase / alcohol dehydrogenase: ABN16_06330.
* 2-Hydroxy-5-methyl-cis,cis-muconate <=> 2-Oxo-5-methyl-cis-muconate (R05389, EC 5.3.2.6). Catalysed by 4-oxalocrotonate tautomerase: ABN16_13050.
* Pyruvate <=> Phosphoenolpyruvate. ATP + Pyruvate + H2O <=> AMP + Phosphoenolpyruvate + Orthophosphate (R00199, EC 2.7.9.2). Catalysed by pyruvate, water dikinase: ABN16_08565.
* Dihydropteroate <=> Dihydrofolate. ATP + Dihydropteroate + L-Glutamate <=> ADP + Orthophosphate + Dihydrofolate (R02237, EC 6.3.2.12, 6.3.2.17). Catalysed by dihydrofolate synthase / folylpolyglutamate synthase: ABN16_00780.
* Dihydrofolate <=> Tetrahydrofolate. Tetrahydrofolate + NAD+ <=> Dihydrofolate + NADH + H+ (R00936, EC 1.5.1.3). Catalysed by dihydrofolate reductase: ABN16_12400.
* Dihydrofolate <=> Tetrahydrofolate. Tetrahydrofolate + NADP+ <=> Dihydrofolate + NADPH + H+ (R00939, EC 1.5.1.3). Catalysed by dihydrofolate reductase: ABN16_12400.
* 5'-Methylthioadenosine <=> 5-Methylthio-D-ribose. 5'-Methylthioadenosine + H2O <=> Adenine + 5-Methylthio-D-ribose (R01401, EC 3.2.2.9). Catalysed by adenosylhomocysteine nucleosidase: ABN16_11355.
* Aminoimidazole ribotide <=> 5-Carboxyamino-1-(5-phospho-D-ribosyl)imidazole. ATP + Aminoimidazole ribotide + HCO3- <=> ADP + Orthophosphate + 5-Carboxyamino-1-(5-phospho-D-ribosyl)imidazole (R07404, EC 6.3.4.18). Catalysed by 5-(carboxyamino)imidazole ribonucleotide synthase: ABN16_10380.
* 1-(5'-Phosphoribosyl)-5-amino-4-(N-succinocarboxamide)-imidazole <=> 1-(5'-Phosphoribosyl)-5-amino-4-imidazolecarboxamide. 1-(5'-Phosphoribosyl)-5-amino-4-(N-succinocarboxamide)-imidazole <=> Fumarate + 1-(5'-Phosphoribosyl)-5-amino-4-imidazolecarboxamide (R04559, EC 4.3.2.2). Catalysed by adenylosuccinate lyase: ABN16_06955.
* 1-(5'-Phosphoribosyl)-5-amino-4-imidazolecarboxamide <=> 1-(5'-Phosphoribosyl)-5-formamido-4-imidazolecarboxamide. 10-Formyltetrahydrofolate + 1-(5'-Phosphoribosyl)-5-amino-4-imidazolecarboxamide <=> Tetrahydrofolate + 1-(5'-Phosphoribosyl)-5-formamido-4-imidazolecarboxamide (R04560, EC 2.1.2.3). Catalysed by phosphoribosylaminoimidazolecarboxamide formyltransferase / IMP cyclohydrolase: purH (ABN16_07500).
* 1-(5'-Phosphoribosyl)-5-formamido-4-imidazolecarboxamide <=> IMP. IMP + H2O <=> 1-(5'-Phosphoribosyl)-5-formamido-4-imidazolecarboxamide (R01127, EC 3.5.4.10). Catalysed by phosphoribosylaminoimidazolecarboxamide formyltransferase / IMP cyclohydrolase: purH.
* Pyruvate <=> (S)-2-Acetolactate. (S)-2-Acetolactate + CO2 <=> 2 Pyruvate (R00226, EC 2.2.1.6). Catalysed by acetolactate synthase I/II/III large subunit: ABN16_02375.
* 2-Oxobutanoate <=> (S)-2-Aceto-2-hydroxybutanoate. Pyruvate + 2-Oxobutanoate <=> (S)-2-Aceto-2-hydroxybutanoate + CO2 (R08648, EC 2.2.1.6). Catalysed by acetolactate synthase I/II/III large subunit: ABN16_02375.
* 5-Oxopentanoate <=> Glutarate. 5-Oxopentanoate + NAD+ + H2O <=> Glutarate + NADH + H+ (R02401, EC 1.2.1.20). Catalysed by succinate-semialdehyde dehydrogenase / glutarate-semialdehyde dehydrogenase: ABN16_07670.
